Nucleotide metabolism - Methylocella tundrae
KEGG pathway mtun01232
Organism: Methylocella tundrae (Prokaryotes > Bacteria > Alphaproteobacteria > Methylocella)
Genes are placed on KEGG's reference pathway by orthology. The organism may not use every step.
Class: Pathway map

Deoxyribonucleotide biosynthesis, ADP/GDP/CDP/UDP => dATP/dGTP/dCTP/dUTP (module M00053, complete in this genome)
1. ADP => dADP. dADP + Thioredoxin disulfide + H2O <=> Thioredoxin + ADP (R02017, EC 1.17.4.1). Catalysed by ribonucleoside-diphosphate reductase alpha chain: nrdA (MTUNDRAET4_0019.2), nrdJ (MTUNDRAET4_0243), MTUNDRAET4_0273.1; ribonucleoside-diphosphate reductase beta chain: nrdB (MTUNDRAET4_0020.2).
2. dADP <=> dATP. ATP + dADP <=> ADP + dATP (R01137, EC 2.7.4.6). Catalysed by nucleoside-diphosphate kinase: MTUNDRAET4_0979.
3. New starting compound: GDP => dGDP. dGDP + Thioredoxin disulfide + H2O <=> GDP + Thioredoxin (R02019, EC 1.17.4.1). Catalysed by ribonucleoside-diphosphate reductase alpha chain: nrdA, nrdJ, MTUNDRAET4_0273.1; ribonucleoside-diphosphate reductase beta chain: nrdB.
4. dGDP <=> dGTP. ATP + dGDP <=> ADP + dGTP (R01857, EC 2.7.4.6). Catalysed by nucleoside-diphosphate kinase: MTUNDRAET4_0979.
5. New starting compound: CDP => dCDP. dCDP + Thioredoxin disulfide + H2O <=> Thioredoxin + CDP (R02024, EC 1.17.4.1). Catalysed by ribonucleoside-diphosphate reductase alpha chain: nrdA, nrdJ, MTUNDRAET4_0273.1; ribonucleoside-diphosphate reductase beta chain: nrdB.
6. dCDP <=> dCTP. ATP + dCDP <=> ADP + dCTP (R02326, EC 2.7.4.6). Catalysed by nucleoside-diphosphate kinase: MTUNDRAET4_0979.
7. New starting compound: UDP <=> dUDP. dUDP + Thioredoxin disulfide + H2O <=> Thioredoxin + UDP (R02018, EC 1.17.4.1). Catalysed by ribonucleoside-diphosphate reductase alpha chain: nrdA, nrdJ, MTUNDRAET4_0273.1; ribonucleoside-diphosphate reductase beta chain: nrdB.
8. dUDP <=> dUTP. ATP + dUDP <=> ADP + dUTP (R02331, EC 2.7.4.6). Catalysed by nucleoside-diphosphate kinase: MTUNDRAET4_0979.

Pyrimidine deoxyribonucleotide biosynthesis, UDP => dTTP (module M00938, complete in this genome)
1. UDP <=> dUDP. Reaction R02018 (nrdA, nrdJ, MTUNDRAET4_0273.1, nrdB), as in step 7 of module M00053.
2. dUDP <=> dUTP. Reaction R02331 (MTUNDRAET4_0979), as in step 8 of module M00053.
3. dUTP => dUMP. dUTP + H2O <=> dUMP + Diphosphate (R02100, EC 3.6.1.23). Catalysed by dUTP diphosphatase: dut (MTUNDRAET4_2587).
4. dUMP => dTMP. dUMP + 5,10-Methylenetetrahydrofolate <=> Dihydrofolate + dTMP (R02101, EC 2.1.1.45). Catalysed by thymidylate synthase: thyA (MTUNDRAET4_1187).
5. dTMP => dTDP. ATP + dTMP <=> ADP + dTDP (R02094, EC 2.7.4.9). Catalysed by dTMP kinase: tmk (MTUNDRAET4_1134).
6. dTDP <=> dTTP. ATP + dTDP <=> ADP + dTTP (R02093, EC 2.7.4.6). Catalysed by nucleoside-diphosphate kinase: MTUNDRAET4_0979.

Guanine ribonucleotide biosynthesis, IMP => GDP,GTP (module M00050, complete in this genome)
1. IMP => Xanthosine 5'-phosphate. IMP + NAD+ + H2O <=> Xanthosine 5'-phosphate + NADH + H+ (R01130, EC 1.1.1.205). Catalysed by IMP dehydrogenase: guaB (MTUNDRAET4_4024).
2. Xanthosine 5'-phosphate => GMP. ATP + Xanthosine 5'-phosphate + Ammonia <=> AMP + Diphosphate + GMP (R01230, EC 6.3.5.2). Catalysed by GMP synthase (glutamine-hydrolysing): guaA (MTUNDRAET4_1654), MTUNDRAET4_2873. Alternatively: ATP + Xanthosine 5'-phosphate + L-Glutamine + H2O <=> AMP + Diphosphate + GMP + L-Glutamate (R01231, EC 6.3.5.2). Catalysed by GMP synthase (glutamine-hydrolysing): guaA, MTUNDRAET4_2873.
3. GMP <=> GDP. ATP + GMP <=> ADP + GDP (R00332, EC 2.7.4.8). Catalysed by guanylate kinase: gmk (MTUNDRAET4_1393).
4. GDP <=> GTP. ATP + GDP <=> ADP + GTP (R00330, EC 2.7.4.6). Catalysed by nucleoside-diphosphate kinase: MTUNDRAET4_0979.

Pyrimidine ribonucleotide biosynthesis, UMP => UDP/UTP,CDP/CTP (module M00052, complete in this genome)
1. UMP <=> UDP. ATP + UMP <=> ADP + UDP (R00158, EC 2.7.4.22). Catalysed by uridylate kinase: pyrH (MTUNDRAET4_0375).
2. UDP <=> UTP. ATP + UDP <=> ADP + UTP (R00156, EC 2.7.4.6). Catalysed by nucleoside-diphosphate kinase: MTUNDRAET4_0979.
3. UTP => CTP. ATP + UTP + Ammonia <=> ADP + Orthophosphate + CTP (R00571, EC 6.3.4.2). Catalysed by CTP synthase: pyrG (MTUNDRAET4_1100). Alternatively: ATP + UTP + L-Glutamine + H2O <=> ADP + Orthophosphate + CTP + L-Glutamate (R00573, EC 6.3.4.2). Catalysed by CTP synthase: pyrG.
4. CTP <=> CDP. ATP + CDP <=> ADP + CTP (R00570, EC 2.7.4.6). Catalysed by nucleoside-diphosphate kinase: MTUNDRAET4_0979.

Adenine ribonucleotide degradation, AMP => Urate (module M00958, complete in this genome)
1. AMP => IMP. Reaction R00181. No gene is listed for this step.
2. IMP => Inosine. IMP + H2O <=> Inosine + Orthophosphate (R01126, EC 3.1.3.5). Catalysed by 5'/3'-nucleotidase: surE (MTUNDRAET4_4003).
3. From the substrate of step 1: AMP => Adenosine. AMP + H2O <=> Adenosine + Orthophosphate (R00183, EC 3.1.3.5). Catalysed by 5'/3'-nucleotidase: surE.
4. Adenosine => Inosine. Adenosine + H2O <=> Inosine + Ammonia (R01560, EC 3.5.4.4). Catalysed by purine-nucleoside/S-methyl-5'-thioadenosine phosphorylase / adenosine deaminase: MTUNDRAET4_0679.
5. Inosine <=> Hypoxanthine. Inosine + Orthophosphate <=> Hypoxanthine + alpha-D-Ribose 1-phosphate (R01863, EC 2.4.2.1). Catalysed by purine-nucleoside/S-methyl-5'-thioadenosine phosphorylase / adenosine deaminase: MTUNDRAET4_0679.
6. Hypoxanthine => Xanthine. Hypoxanthine + NAD+ + H2O <=> Xanthine + NADH + H+ (R01768, EC 1.17.1.4). Catalysed by xanthine dehydrogenase YagR molybdenum-binding subunit: MTUNDRAET4_1544; xanthine dehydrogenase YagS FAD-binding subunit: yagS (MTUNDRAET4_1543); xanthine dehydrogenase YagT iron-sulfur-binding subunit: MTUNDRAET4_1542.
7. Xanthine => Urate. Xanthine + NAD+ + H2O <=> Urate + NADH + H+ (R02103, EC 1.17.1.4). Catalysed by xanthine dehydrogenase YagR molybdenum-binding subunit: MTUNDRAET4_1544; xanthine dehydrogenase YagS FAD-binding subunit: yagS; xanthine dehydrogenase YagT iron-sulfur-binding subunit: MTUNDRAET4_1542.

Adenine ribonucleotide biosynthesis, IMP => ADP,ATP (module M00049, complete in this genome)
1. IMP => N6-(1,2-Dicarboxyethyl)-AMP. GTP + IMP + L-Aspartate <=> GDP + Orthophosphate + N6-(1,2-Dicarboxyethyl)-AMP (R01135, EC 6.3.4.4). Catalysed by adenylosuccinate synthase: purA (MTUNDRAET4_0823).
2. N6-(1,2-Dicarboxyethyl)-AMP => AMP. N6-(1,2-Dicarboxyethyl)-AMP <=> Fumarate + AMP (R01083, EC 4.3.2.2). Catalysed by adenylosuccinate lyase: purB (MTUNDRAET4_0729).
3. AMP <=> ADP. ATP + AMP <=> 2 ADP (R00127, EC 2.7.4.3). Catalysed by adenylate kinase: adk (MTUNDRAET4_1471).
4. ADP <=> ATP. ATP + NDP <=> ADP + Nucleoside triphosphate (R00331, EC 2.7.4.6). Catalysed by nucleoside-diphosphate kinase: MTUNDRAET4_0979.

Guanine ribonucleotide degradation, GMP => Urate (module M00959, partly present)
1. GMP => Guanosine. GMP + H2O <=> Guanosine + Orthophosphate (R01227, EC 3.1.3.5). Catalysed by 5'/3'-nucleotidase: surE.
2. Guanosine <=> Guanine. Guanosine + Orthophosphate <=> Guanine + alpha-D-Ribose 1-phosphate (R02147, EC 2.4.2.1). Catalysed by purine-nucleoside/S-methyl-5'-thioadenosine phosphorylase / adenosine deaminase: MTUNDRAET4_0679.
3. Guanine => Xanthine. Reaction R01676. No gene is listed for this step.
4. Xanthine => Urate. Reaction R02103 (MTUNDRAET4_1544, yagS, MTUNDRAET4_1542), as in step 7 of module M00958.

Further reactions
Adenine <=> AMP. AMP + Diphosphate <=> Adenine + 5-Phospho-alpha-D-ribose 1-diphosphate (R00190, EC 2.4.2.7). Catalysed by adenine phosphoribosyltransferase: apt (MTUNDRAET4_3688).
dGTP => Deoxyguanosine. dGTP + H2O <=> Deoxyguanosine + Triphosphate (R01856, EC 3.1.5.1). Catalysed by dGTPase: MTUNDRAET4_1080.
dGMP => Deoxyguanosine. dGMP + H2O <=> Deoxyguanosine + Orthophosphate (R01968, EC 3.1.3.5, 3.1.3.89). Catalysed by 5'/3'-nucleotidase: surE; 5'-nucleotidase: MTUNDRAET4_0049.2, MTUNDRAET4_0719.
Guanine => GMP. GMP + Diphosphate <=> Guanine + 5-Phospho-alpha-D-ribose 1-diphosphate (R01229, EC 2.4.2.22). Catalysed by xanthine phosphoribosyltransferase: gpt (MTUNDRAET4_2029).
dGMP <=> dGDP. ATP + dGMP <=> ADP + dGDP (R02090, EC 2.7.4.8). Catalysed by guanylate kinase: gmk.
UMP => Uridine. UMP + H2O <=> Uridine + Orthophosphate (R00963, EC 3.1.3.5). Catalysed by 5'/3'-nucleotidase: surE.
CMP => Cytidine. CMP + H2O <=> Cytidine + Orthophosphate (R00511, EC 3.1.3.5). Catalysed by 5'/3'-nucleotidase: surE.
CMP <=> CDP. ATP + CMP <=> ADP + CDP (R00512, EC 2.7.4.25). Catalysed by CMP/dCMP kinase: cmk (MTUNDRAET4_1201).
Cytidine => Uridine. Cytidine + H2O <=> Uridine + Ammonia (R01878, EC 3.5.4.5). Catalysed by cytidine deaminase: MTUNDRAET4_3739.
dUMP => dUDP. ATP + dUMP <=> ADP + dUDP (R02098, EC 2.7.4.9). Catalysed by dTMP kinase: tmk.
dUMP => Deoxyuridine. dUMP + H2O <=> Deoxyuridine + Orthophosphate (R02102, EC 3.1.3.5, 3.1.3.89). Catalysed by 5'/3'-nucleotidase: surE; 5'-nucleotidase: MTUNDRAET4_0049.2, MTUNDRAET4_0719.
dCMP => Deoxycytidine. dCMP + H2O <=> Deoxycytidine + Orthophosphate (R01664, EC 3.1.3.5, 3.1.3.89). Catalysed by 5'/3'-nucleotidase: surE; 5'-nucleotidase: MTUNDRAET4_0049.2, MTUNDRAET4_0719.
dCMP <=> dCDP. ATP + dCMP <=> ADP + dCDP (R01665, EC 2.7.4.25). Catalysed by CMP/dCMP kinase: cmk.
Deoxycytidine => Deoxyuridine. Deoxycytidine + H2O <=> Deoxyuridine + Ammonia (R02485, EC 3.5.4.5). Catalysed by cytidine deaminase: MTUNDRAET4_3739.
dCTP => dUTP. dCTP + H2O <=> dUTP + Ammonia (R02325, EC 3.5.4.13). Catalysed by dCTP deaminase: MTUNDRAET4_0813.
dTMP => Thymidine. dTMP + H2O <=> Thymidine + Orthophosphate (R01569, EC 3.1.3.5, 3.1.3.89). Catalysed by 5'/3'-nucleotidase: surE; 5'-nucleotidase: MTUNDRAET4_0049.2, MTUNDRAET4_0719.
dTTP => dTMP. dTTP + H2O <=> dTMP + Diphosphate (R11323, EC 3.6.1.9, 3.6.1.-). Catalysed by nucleoside triphosphate diphosphatase: mazG (MTUNDRAET4_1127); nucleoside triphosphate pyrophosphatase: MTUNDRAET4_0280.
Adenosine <=> Adenine. Adenosine + Orthophosphate <=> Adenine + alpha-D-Ribose 1-phosphate (R01561, EC 2.4.2.1). Catalysed by purine-nucleoside/S-methyl-5'-thioadenosine phosphorylase / adenosine deaminase: MTUNDRAET4_0679.
Xanthine => Xanthosine 5'-phosphate. Xanthosine 5'-phosphate + Diphosphate <=> Xanthine + 5-Phospho-alpha-D-ribose 1-diphosphate (R02142, EC 2.4.2.22). Catalysed by xanthine phosphoribosyltransferase: gpt.
Xanthosine 5'-phosphate => Xanthosine. Xanthosine 5'-phosphate + H2O <=> Xanthosine + Orthophosphate (R02719, EC 3.1.3.5). Catalysed by 5'/3'-nucleotidase: surE.
ATP => AMP. ATP + H2O <=> AMP + Diphosphate (R00087, EC 3.6.1.9). Catalysed by nucleoside triphosphate diphosphatase: mazG.
GTP => GMP. GTP + H2O <=> GMP + Diphosphate (R00426, EC 3.6.1.9). Catalysed by nucleoside triphosphate diphosphatase: mazG.
UTP => UMP. UTP + H2O <=> UMP + Diphosphate (R00662, EC 3.6.1.9, 3.6.1.-). Catalysed by nucleoside triphosphate diphosphatase: mazG; nucleoside triphosphate pyrophosphatase: MTUNDRAET4_0280.
CTP => CMP. CTP + H2O <=> CMP + Diphosphate (R00515, EC 3.6.1.9, 3.6.1.-). Catalysed by nucleoside triphosphate diphosphatase: mazG; nucleoside triphosphate pyrophosphatase: MTUNDRAET4_0280.
XTP => Xanthosine 5'-phosphate. XTP + H2O <=> Xanthosine 5'-phosphate + Diphosphate (R02720, EC 3.6.1.66). Catalysed by XTP/dITP diphosphohydrolase: MTUNDRAET4_3683.
dIDP <=> dITP. ATP + dIDP <=> ADP + dITP (R03530, EC 2.7.4.6). Catalysed by nucleoside-diphosphate kinase: MTUNDRAET4_0979.
dITP => 2'-Deoxyinosine 5'-phosphate. dITP + H2O <=> 2'-Deoxyinosine 5'-phosphate + Diphosphate (R03531, EC 3.6.1.66). Catalysed by XTP/dITP diphosphohydrolase: MTUNDRAET4_3683.
2'-Deoxyinosine 5'-phosphate => Deoxyinosine. 2'-Deoxyinosine 5'-phosphate + H2O <=> Deoxyinosine + Orthophosphate (R12958, EC 3.1.3.5, 3.1.3.89). Catalysed by 5'/3'-nucleotidase: surE; 5'-nucleotidase: MTUNDRAET4_0049.2, MTUNDRAET4_0719.
IDP <=> ITP. ATP + IDP <=> ADP + ITP (R00722, EC 2.7.4.6). Catalysed by nucleoside-diphosphate kinase: MTUNDRAET4_0979.
dAMP <=> dADP. ATP + dAMP <=> ADP + dADP (R01547, EC 2.7.4.3). Catalysed by adenylate kinase: adk.
dAMP => Deoxyadenosine. dAMP + H2O <=> Deoxyadenosine + Orthophosphate (R02088, EC 3.1.3.5, 3.1.3.89). Catalysed by 5'/3'-nucleotidase: surE; 5'-nucleotidase: MTUNDRAET4_0049.2, MTUNDRAET4_0719.

Modules complete in this genome
Adenine ribonucleotide biosynthesis, IMP => ADP,ATP (M00049)
Guanine ribonucleotide biosynthesis, IMP => GDP,GTP (M00050)
Pyrimidine ribonucleotide biosynthesis, UMP => UDP/UTP,CDP/CTP (M00052)
Deoxyribonucleotide biosynthesis, ADP/GDP/CDP/UDP => dATP/dGTP/dCTP/dUTP (M00053)
Pyrimidine deoxyribonucleotide biosynthesis, UDP => dTTP (M00938)
Adenine ribonucleotide degradation, AMP => Urate (M00958)
